One subsystem of AGORA2 Acinetobacter baumannii AB5256, a genome-scale metabolic model of Acinetobacter baumannii AB5256, version 2.01: 313 reactions (part 1 of 2).

- 2-Hydroxyphenylacetate [extracellular space] ⇌ 2-Hydroxyphenylacetate [periplasm]. 2-Hydroxyphenylacetate diffusion extracellular to periplasm, no gene assigned.
- 2-Hydroxyphenylacetate [periplasm] + H+ [periplasm] ⇌ 2-Hydroxyphenylacetate [cytosol] + H+ [cytosol]. 2-Hydroxyphenylacetate transport in via proton symport reversible, periplasmatic, no gene assigned.
- 4-Aminobutanoate [extracellular space] ⇌ 4-Aminobutanoate [periplasm]. 4-Aminobutanoate diffusion extracellular to periplasm, no gene assigned.
- 4-Aminobutanoate [periplasm] + H+ [periplasm] ⇌ 4-Aminobutanoate [cytosol] + H+ [cytosol]. Transport of 4-Aminobutyrate  via Proton Symport, Reversible, periplasmatic, no gene assigned.
- 4-hydroxyphenylacetate [extracellular space] ⇌ 4-hydroxyphenylacetate [periplasm]. 4-hydroxyphenylacetate diffusion extracellular to periplasm, no gene assigned.
- 4-hydroxyphenylacetate [periplasm] + H+ [periplasm] ⇌ 4-hydroxyphenylacetate [cytosol] + H+ [cytosol]. hydroxyphenylacetate transport in via proton symporter, periplasmatic, no gene assigned.
- 7-Aminoclonazepam [extracellular space] ⇌ 7-Aminoclonazepam [periplasm]. 7-Aminoclonazepam diffusion extracellular to periplasm, no gene assigned.
- 7-Aminoclonazepam [periplasm] ⇌ 7-Aminoclonazepam [cytosol]. 7-Aminoclonazepam transport, reversible, hypothetical reaction, periplasmatic, no gene assigned.
- Acetoacetate [extracellular space] ⇌ Acetoacetate [periplasm]. acetoacetate diffusion extracellular to periplasm, no gene assigned.
- Acetoacetate [periplasm] + H+ [periplasm] ⇌ Acetoacetate [cytosol] + H+ [cytosol]. Acetoacetate Transport via Proton Symport, periplasmatic, no gene assigned.
- Acetaldehyde [extracellular space] ⇌ Acetaldehyde [periplasm]. acetaldehyde diffusion extracellular to periplasm, no gene assigned.
- Acetaldehyde [periplasm] ⇌ Acetaldehyde [cytosol]. Acetaldehyde Reversible Transport, periplasmatic, no gene assigned.
- N-acetyl-D-glucosamine [extracellular space] ⇌ N-acetyl-D-glucosamine [periplasm]. N-acetyl-D-glucosamine diffusion extracellular to periplasm, no gene assigned.
- N-acetyl-D-glucosamine [periplasm] + Phosphoenolpyruvate [cytosol] → N-acetyl-D-glucosamine 6-phosphate(2-) [cytosol] + Pyruvate [cytosol]. N-Acetyl-D-glucosamine transport via PEP:Pyr PTS, periplasmatic, no gene assigned.
- Acetate [extracellular space] ⇌ Acetate [periplasm]. acetate diffusion extracellular to periplasm, no gene assigned.
- Acetate [periplasm] ⇌ Acetate [cytosol]. acetate transporter, periplasmatic, no gene assigned.
- Adenine [extracellular space] ⇌ Adenine [periplasm]. Adenine diffusion extracellular to periplasm, no gene assigned.
- Adenosylcobalamin [extracellular space] ⇌ Adenosylcobalamin [periplasm]. Adenosylcobalamin diffusion extracellular to periplasm, no gene assigned.
- Adenosylcobalamin [periplasm] + ATP [cytosol] + H2O [cytosol] → Adenosylcobalamin [cytosol] + ADP [cytosol] + H+ [cytosol] + phosphate [cytosol]. Adenosylcobalamin transport via ABC system, periplasmatic, no gene assigned.
- 2-Oxoglutarate [extracellular space] ⇌ 2-Oxoglutarate [periplasm]. 2-Oxoglutarate diffusion extracellular to periplasm, no gene assigned.
- 2-Oxoglutarate [periplasm] + H+ [periplasm] ⇌ 2-Oxoglutarate [cytosol] + H+ [cytosol]. 2-oxoglutarate reversible transport via symport, periplasmatic, no gene assigned.
- L-alanyl-L-aspartate [extracellular space] ⇌ L-alanyl-L-aspartate [periplasm]. L-alanyl-L-aspartate diffusion extracellular to periplasm, no gene assigned.
- L-alanyl-L-aspartate [periplasm] + ATP [cytosol] + H2O [cytosol] → ADP [cytosol] + L-alanyl-L-aspartate [cytosol] + H+ [cytosol] + phosphate [cytosol]. L-alanyl-L-aspartate transport via ABC system, periplasmatic, no gene assigned.
- L-alanyl-L-glutamine [extracellular space] ⇌ L-alanyl-L-glutamine [periplasm]. L-alanyl-L-glutamine diffusion extracellular to periplasm, no gene assigned.
- L-alanyl-L-glutamine [periplasm] + ATP [cytosol] + H2O [cytosol] → ADP [cytosol] + L-alanyl-L-glutamine [cytosol] + H+ [cytosol] + phosphate [cytosol]. L-alanyl-L-glutamine transport via ABC system, periplasmatic, no gene assigned.
- L-alanyl-L-glutamate [extracellular space] ⇌ L-alanyl-L-glutamate [periplasm]. L-alanyl-L-glutamate diffusion extracellular to periplasm, no gene assigned.
- L-alanyl-L-glutamate [periplasm] + ATP [cytosol] + H2O [cytosol] → ADP [cytosol] + L-alanyl-L-glutamate [cytosol] + H+ [cytosol] + phosphate [cytosol]. L-alanyl-L-glutamate transport via ABC system, periplasmatic, no gene assigned.
- L-alanylglycine [extracellular space] ⇌ L-alanylglycine [periplasm]. L-alanylglycine diffusion extracellular to periplasm, no gene assigned.
- L-alanylglycine [periplasm] + ATP [cytosol] + H2O [cytosol] → ADP [cytosol] + L-alanylglycine [cytosol] + H+ [cytosol] + phosphate [cytosol]. L-alanylglycine transport via ABC system, periplasmatic, no gene assigned.
- L-alanyl-L-histidine [extracellular space] ⇌ L-alanyl-L-histidine [periplasm]. L-alanyl-L-histidine diffusion extracellular to periplasm, no gene assigned.
- L-alanyl-L-histidine [periplasm] + ATP [cytosol] + H2O [cytosol] → ADP [cytosol] + L-alanyl-L-histidine [cytosol] + H+ [cytosol] + phosphate [cytosol]. L-alanyl-L-histidine transport via ABC system, periplasmatic, no gene assigned.
- L-alanyl-L-leucine [extracellular space] ⇌ L-alanyl-L-leucine [periplasm]. L-alanyl-L-leucine diffusion extracellular to periplasm, no gene assigned.
- L-alanyl-L-leucine [periplasm] + ATP [cytosol] + H2O [cytosol] → ADP [cytosol] + L-alanyl-L-leucine [cytosol] + H+ [cytosol] + phosphate [cytosol]. L-alanyl-L-leucine transport via ABC system, periplasmatic, no gene assigned.
- L-alanyl-L-threonine [extracellular space] ⇌ L-alanyl-L-threonine [periplasm]. L-alanyl-L-threonine diffusion extracellular to periplasm, no gene assigned.
- L-alanyl-L-threonine [periplasm] + ATP [cytosol] + H2O [cytosol] → ADP [cytosol] + L-alanyl-L-threonine [cytosol] + H+ [cytosol] + phosphate [cytosol]. L-alanyl-L-threonine transport via ABC system, periplasmatic, no gene assigned.
- D-alanine [extracellular space] ⇌ D-alanine [periplasm]. D-alanine diffusion extracellular to periplasm, no gene assigned.
- D-alanine [periplasm] + H+ [periplasm] ⇌ D-alanine [cytosol] + H+ [cytosol]. D-Alanine Transport via Proton Symport, periplasmatic, no gene assigned.
- L-alanine [extracellular space] ⇌ L-alanine [periplasm]. L-alanine diffusion extracellular to periplasm, no gene assigned.
- L-alanine [periplasm] ⇌ L-alanine [cytosol]. Transport of Alanine via Pat4, periplasmatic, no gene assigned.
- L-alanine [periplasm] + H+ [periplasm] → L-alanine [cytosol] + H+ [cytosol]. L-alanine transport in via proton symport, periplasmatic, no gene assigned.
- L-alanine [periplasm] + Sodium [periplasm] → L-alanine [cytosol] + Sodium [cytosol]. Alanine-Sodium Symporter, periplasmatic, no gene assigned.
- Allantoin [extracellular space] ⇌ Allantoin [periplasm]. Allantoin diffusion extracellular to periplasm, no gene assigned.
- Allantoin [periplasm] + H+ [periplasm] ⇌ Allantoin [cytosol] + H+ [cytosol]. Allatoin transport in via proton symport, periplasmatic, no gene assigned.
- 7-Amino Nitrozepam [extracellular space] ⇌ 7-Amino Nitrozepam [periplasm]. 7-Amino Nitrozepam diffusion extracellular to periplasm, no gene assigned.
- 7-Amino Nitrozepam [periplasm] ⇌ 7-Amino Nitrozepam [cytosol]. 7-Amino Nitrozepam transport, reversible, hypothetical reaction, periplasmatic, no gene assigned.
- Arbutin [extracellular space] ⇌ Arbutin [periplasm]. Arbutin diffusion extracellular to periplasm, no gene assigned.
- Arbutin [periplasm] + Phosphoenolpyruvate [cytosol] → Arbutin 6-phosphate [cytosol] + Pyruvate [cytosol]. arbutin transport via PEP:Pyr PTS, periplasmatic, no gene assigned.
- L-arginine [extracellular space] ⇌ L-arginine [periplasm]. L-arginine diffusion extracellular to periplasm, no gene assigned.
- L-arginine [periplasm] + H+ [periplasm] → L-arginine [cytosol] + H+ [cytosol]. L arginine transport in via proton symport, periplasmatic, no gene assigned.
- L-arginine [periplasm] + Ornithine [cytosol] ⇌ L-arginine [cytosol] + Ornithine [periplasm]. Y+Lat2 Utilized Transport, periplasmatic, no gene assigned.
- ATP [cytosol] + H2O [cytosol] + Ornithine [periplasm] → ADP [cytosol] + H+ [cytosol] + Ornithine [cytosol] + phosphate [cytosol]. ornithine transport via ABC system, periplasmatic (EC 3.6.3.21), no gene assigned.
- Ornithine [extracellular space] ⇌ Ornithine [periplasm]. Ornithine diffusion extracellular to periplasm, no gene assigned.
- L-aspartate [extracellular space] ⇌ L-aspartate [periplasm]. L-aspartate diffusion extracellular to periplasm, no gene assigned.
- L-aspartate [periplasm] + ATP [cytosol] + H2O [cytosol] → ADP [cytosol] + L-aspartate [cytosol] + H+ [cytosol] + phosphate [cytosol]. L-aspartate transport via ABC system, periplasmatic (EC 3.6.3.21), no gene assigned.
- L-aspartate [periplasm] + H+ [periplasm] ⇌ L-aspartate [cytosol] + H+ [cytosol]. L-aspartate reversible transport via proton symport, periplasmatic, no gene assigned.
- L-aspartate [periplasm] + 2 H+ [periplasm] → L-aspartate [cytosol] + 2 H+ [cytosol]. Aspartate transport via proton symport (2 H) irreversible, periplasmatic, no gene assigned.
- (R)-3-hydroxybutyrate [extracellular space] ⇌ (R)-3-hydroxybutyrate [periplasm]. (R)-3-hydroxybutyrate diffusion extracellular to periplasm, no gene assigned.
- (R)-3-hydroxybutyrate [periplasm] ⇌ (R)-3-hydroxybutyrate [cytosol]. Transport of (R)-3-hydroxybutanoate [extraorganism-cytosol](passive), periplasmatic, no gene assigned.
- butanesulfonate [extracellular space] ⇌ butanesulfonate [periplasm]. butanesulfonate diffusion extracellular to periplasm, no gene assigned.
- ATP [cytosol] + butanesulfonate [periplasm] + H2O [cytosol] → ADP [cytosol] + butanesulfonate [cytosol] + H+ [cytosol] + phosphate [cytosol]. butanesulfonate transport via ABC system, periplasmatic, no gene assigned.
- Butyrate [extracellular space] ⇌ Butyrate [periplasm]. butyrate diffusion extracellular to periplasm, no gene assigned.
- Butyrate [periplasm] + H+ [periplasm] ⇌ Butyrate [cytosol] + H+ [cytosol]. Butyrate Transport via Proton Symport, Reversible, periplasmatic, no gene assigned.
- calcium(2+) [extracellular space] ⇌ calcium(2+) [periplasm]. calcium(2+) diffusion extracellular to periplasm (EC 3.6.3.8), no gene assigned.
- calcium(2+) [periplasm] + H+ [cytosol] → calcium(2+) [cytosol] + H+ [periplasm]. Calcium transport via proton antiport, irreversible, periplasmatic, no gene assigned.
- Cob(I)alamin [extracellular space] ⇌ Cob(I)alamin [periplasm]. Cob(I)alamin diffusion extracellular to periplasm, no gene assigned.
- ATP [cytosol] + Cob(I)alamin [periplasm] + H2O [cytosol] → ADP [cytosol] + Cob(I)alamin [cytosol] + H+ [cytosol] + phosphate [cytosol]. Cob(1)alamin transport via ABC system, periplasmatic (EC 3.6.3.33), no gene assigned.
- Cob(II)alamin [extracellular space] ⇌ Cob(II)alamin [periplasm]. Cob(II)alamin diffusion extracellular to periplasm, no gene assigned.
- ATP [cytosol] + Cob(II)alamin [periplasm] + H2O [cytosol] → ADP [cytosol] + Cob(II)alamin [cytosol] + H+ [cytosol] + phosphate [cytosol]. Cob(II)alamin transport via ABC system, periplasmatic, no gene assigned.
- ATP [cytosol] + Cadmium [cytosol] + H2O [cytosol] → ADP [cytosol] + Cadmium [periplasm] + H+ [cytosol] + phosphate [cytosol]. cadmium transport out via ABC system, periplasmatic, no gene assigned.
- Cadmium [cytosol] + H+ [periplasm] + potassium [periplasm] ⇌ Cadmium [periplasm] + H+ [cytosol] + potassium [cytosol]. cadmium transport out via antiport, reversible, periplasmatic, no gene assigned.
- Cadmium [extracellular space] ⇌ Cadmium [periplasm]. Cadmium diffusion extracellular to periplasm, no gene assigned.
- potassium [periplasm] ⇌ potassium [cytosol]. potassium transport via uniport reversible (facilitated diffusion), periplasmatic, no gene assigned.
- H+ [periplasm] + potassium [cytosol] → H+ [cytosol] + potassium [periplasm]. potassium proton antiporter irreversible, periplasmatic, no gene assigned.
- potassium [extracellular space] ⇌ potassium [periplasm]. potassium diffusion extracellular to periplasm, no gene assigned.
- H+ [periplasm] + potassium [periplasm] + Zinc [cytosol] ⇌ H+ [cytosol] + potassium [cytosol] + Zinc [periplasm]. ZN2t4, periplasmatic, no gene assigned.
- Zinc [extracellular space] ⇌ Zinc [periplasm]. Zinc diffusion extracellular to periplasm, no gene assigned.
- ATP [cytosol] + H2O [cytosol] + Zinc [periplasm] → ADP [cytosol] + H+ [cytosol] + phosphate [cytosol] + Zinc [cytosol]. zinc transport via ABC system, periplasmatic (EC 3.6.3.5), no gene assigned.
- L-cysteinylglycine [extracellular space] ⇌ L-cysteinylglycine [periplasm]. L-cysteinylglycine diffusion extracellular to periplasm, no gene assigned.
- ATP [cytosol] + L-cysteinylglycine [periplasm] + H2O [cytosol] → ADP [cytosol] + L-cysteinylglycine [cytosol] + H+ [cytosol] + phosphate [cytosol]. L-cysteinylglycine transport via ABC system, periplasmatic, no gene assigned.
- Chloramphenicol [extracellular space] ⇌ Chloramphenicol [periplasm]. Chloramphenicol diffusion extracellular to periplasm, no gene assigned.
- Chloramphenicol [periplasm] ⇌ Chloramphenicol [cytosol]. Chloramphenicol transport, reversible, hypothetical reaction, periplasmatic, no gene assigned.
- Choline [extracellular space] ⇌ Choline [periplasm]. Choline diffusion extracellular to periplasm, no gene assigned.
- Choline [periplasm] + H+ [periplasm] ⇌ Choline [cytosol] + H+ [cytosol]. choline transport via proton symport, reversible, periplasmatic, no gene assigned.
- Citrate [extracellular space] ⇌ Citrate [periplasm]. Citrate diffusion extracellular to periplasm, no gene assigned.
- ATP [cytosol] + 2 Citrate [periplasm] + Fe3+ [periplasm] + H2O [cytosol] → ADP [cytosol] + 2 Citrate [cytosol] + Fe3+ [cytosol] + H+ [cytosol] + phosphate [cytosol]. iron (III) dicitrate transport via ABC system, periplasmatic, no gene assigned.
- Chloride [extracellular space] ⇌ Chloride [periplasm]. Chloride diffusion extracellular to periplasm, no gene assigned.
- Chloride [periplasm] ⇌ Chloride [cytosol]. Major Facilitator(MFS) TCDB:2.A.1.14.6, periplasmatic, no gene assigned.
- CO2 [extracellular space] ⇌ CO2 [periplasm]. carbon dioxide diffusion extracellular to periplasm, no gene assigned.
- CO2 [periplasm] ⇌ CO2 [cytosol]. CO2 Transporter via Diffusion, periplasmatic, no gene assigned.
- Co2+ [extracellular space] ⇌ Co2+ [periplasm]. Co2+ diffusion extracellular to periplasm, no gene assigned.
- Co2+ [cytosol] ⇌ Co2+ [periplasm]. cobalt transport in/out via permease (no H+), periplasmatic, no gene assigned.
- cytosine [extracellular space] ⇌ cytosine [periplasm]. cytosine diffusion extracellular to periplasm, no gene assigned.
- cytosine [periplasm] + H+ [periplasm] → cytosine [cytosol] + H+ [cytosol]. cytosine transport in via proton symport, periplasmatic, no gene assigned.
- Cu2+ [extracellular space] ⇌ Cu2+ [periplasm]. Cu2+ diffusion extracellular to periplasm, no gene assigned.
- ATP [cytosol] + Cu2+ [periplasm] + H2O [cytosol] → ADP [cytosol] + Cu2+ [cytosol] + H+ [cytosol] + phosphate [cytosol]. Copper transport via ABC system, periplasmatic, no gene assigned.
- ATP [cytosol] + Cu2+ [cytosol] + H2O [cytosol] → ADP [cytosol] + Cu2+ [periplasm] + H+ [cytosol] + phosphate [cytosol]. Copper export via ATPase, periplasmatic, no gene assigned.
- Cyanate [extracellular space] ⇌ Cyanate [periplasm]. Cyanate diffusion extracellular to periplasm, no gene assigned.
- Cyanate [periplasm] + H+ [periplasm] → Cyanate [cytosol] + H+ [cytosol]. Cyanate transport via proton symport, periplasmatic, no gene assigned.
- Clonazepam [extracellular space] ⇌ Clonazepam [periplasm]. Clonazepam diffusion extracellular to periplasm, no gene assigned.
- Clonazepam [periplasm] ⇌ Clonazepam [cytosol]. Clonazepam transport, reversible, hypothetical reaction, periplasmatic, no gene assigned.
- 2,3-dihydroxicinnamic acid [extracellular space] ⇌ 2,3-dihydroxicinnamic acid [periplasm]. 2,3-dihydroxicinnamic acid diffusion extracellular to periplasm, no gene assigned.
- 2,3-dihydroxicinnamic acid [periplasm] + H+ [periplasm] ⇌ 2,3-dihydroxicinnamic acid [cytosol] + H+ [cytosol]. 2,3-dihydroxicinnamic acid transport in via proton symport reversible, periplasmatic, no gene assigned.
- 3-(2,3-Dihydroxyphenyl)propanoate [extracellular space] ⇌ 3-(2,3-Dihydroxyphenyl)propanoate [periplasm]. 3-(2,3-Dihydroxyphenyl)propanoate diffusion extracellular to periplasm, no gene assigned.
- 3-(2,3-Dihydroxyphenyl)propanoate [periplasm] + H+ [periplasm] ⇌ 3-(2,3-Dihydroxyphenyl)propanoate [cytosol] + H+ [cytosol]. 3-(2,3-Dihydroxyphenyl)propanoate transport in via proton symport reversible, periplasmatic, no gene assigned.
- ethanesulfonate [extracellular space] ⇌ ethanesulfonate [periplasm]. ethanesulfonate diffusion extracellular to periplasm, no gene assigned.
- ATP [cytosol] + ethanesulfonate [periplasm] + H2O [cytosol] → ADP [cytosol] + ethanesulfonate [cytosol] + H+ [cytosol] + phosphate [cytosol]. ethanesulfonate transport via ABC system, periplasmatic, no gene assigned.
- Ethanol [extracellular space] ⇌ Ethanol [periplasm]. ethanol diffusion extracellular to periplasm, no gene assigned.
- Ethanol [periplasm] + H+ [periplasm] ⇌ Ethanol [cytosol] + H+ [cytosol]. ethanol reversible transport via proton symport, periplasmatic, no gene assigned.
- Fe2+ [extracellular space] ⇌ Fe2+ [periplasm]. Fe2+ diffusion extracellular to periplasm, no gene assigned.
- ATP [cytosol] + Fe2+ [periplasm] + H2O [cytosol] → ADP [cytosol] + Fe2+ [cytosol] + H+ [cytosol] + phosphate [cytosol]. iron (II) transport via ABC system, periplasmatic, no gene assigned.
- Fe3+ [extracellular space] ⇌ Fe3+ [periplasm]. Fe3+ diffusion extracellular to periplasm, no gene assigned.
- ATP [cytosol] + Fe3+ [periplasm] + H2O [cytosol] → ADP [cytosol] + Fe3+ [cytosol] + H+ [cytosol] + phosphate [cytosol]. iron (III) transport via ABC system, periplasmatic (EC 3.6.3.30), no gene assigned.
- Ferrichrome [extracellular space] ⇌ Ferrichrome [periplasm]. Ferrichrome diffusion extracellular to periplasm, no gene assigned.
- ATP [cytosol] + Ferrichrome [periplasm] + H2O [cytosol] → ADP [cytosol] + Ferrichrome [cytosol] + H+ [cytosol] + phosphate [cytosol]. Ferrichrome transport via ABC module, periplasmatic (EC 3.6.3.34), no gene assigned.
- D-Fructose [extracellular space] ⇌ D-Fructose [periplasm]. D-Fructose diffusion extracellular to periplasm, no gene assigned.
- D-Fructose [periplasm] + Phosphoenolpyruvate [cytosol] → D-Fructose 1-phosphate [cytosol] + Pyruvate [cytosol]. D-fructose transport via PEP:Pyr PTS, periplasmatic, no gene assigned.
- Fumarate [extracellular space] ⇌ Fumarate [periplasm]. Fumarate diffusion extracellular to periplasm, no gene assigned.
- Fumarate [periplasm] + 2 H+ [periplasm] → Fumarate [cytosol] + 2 H+ [cytosol]. Fumarate transport via proton symport (2 H), periplasmatic, no gene assigned.
- Fumarate [cytosol] ⇌ Fumarate [periplasm]. Fumarate transport via diffusion, periplasmatic, no gene assigned.
- D-Galactonate [extracellular space] ⇌ D-Galactonate [periplasm]. D-Galactonate diffusion extracellular to periplasm, no gene assigned.
- D-Galactonate [periplasm] + H+ [periplasm] ⇌ D-Galactonate [cytosol] + H+ [cytosol]. D-galactonate transport via proton symport, reversible, periplasmatic, no gene assigned.
- D-Galactarate [extracellular space] ⇌ D-Galactarate [periplasm]. D-Galactarate diffusion extracellular to periplasm, no gene assigned.
- D-Galactarate [periplasm] + H+ [periplasm] ⇌ D-Galactarate [cytosol] + H+ [cytosol]. galactarate transport in via proton symport, periplasmatic, no gene assigned.
- galactitol [extracellular space] ⇌ galactitol [periplasm]. galactitol diffusion extracellular to periplasm, no gene assigned.
- galactitol [periplasm] + Phosphoenolpyruvate [cytosol] → Galactitol 1-phosphate [cytosol] + Pyruvate [cytosol]. Galactitol transport via PEP:Pyr PTS, periplasmatic, no gene assigned.
- D-Glucosamine [extracellular space] ⇌ D-Glucosamine [periplasm]. D-Glucosamine diffusion extracellular to periplasm, no gene assigned.
- D-Glucosamine [periplasm] + Phosphoenolpyruvate [cytosol] → D-Glucosamine 6-phosphate [cytosol] + Pyruvate [cytosol]. D-glucosamine transport via PEP:Pyr PTS, periplasmatic, no gene assigned.
- glycolaldehyde [extracellular space] ⇌ glycolaldehyde [periplasm]. glycolaldehyde diffusion extracellular to periplasm, no gene assigned.
- glycolaldehyde [periplasm] ⇌ glycolaldehyde [cytosol]. Glycoaldehydye reversible transport, periplasmatic, no gene assigned.
- D-gluconate [extracellular space] ⇌ D-gluconate [periplasm]. D-gluconate diffusion extracellular to periplasm, no gene assigned.
- D-glucarate(2-) [extracellular space] ⇌ D-glucarate(2-) [periplasm]. D-glucarate(2-) diffusion extracellular to periplasm, no gene assigned.
- D-glucarate(2-) [periplasm] + H+ [periplasm] ⇌ D-glucarate(2-) [cytosol] + H+ [cytosol]. glucarate transport in via proton symport, periplasmatic, no gene assigned.
- D-glucose [extracellular space] ⇌ D-glucose [periplasm]. D-glucose diffusion extracellular to periplasm, no gene assigned.
- D-glucose [periplasm] + Phosphoenolpyruvate [cytosol] → D-Glucose 6-phosphate [cytosol] + Pyruvate [cytosol]. D-glucose transport via PEP:Pyr PTS, periplasmatic, no gene assigned.
- L-glutamate [extracellular space] ⇌ L-glutamate [periplasm]. L-glutamate diffusion extracellular to periplasm, no gene assigned.
- ATP [cytosol] + L-glutamate [periplasm] + H2O [cytosol] → ADP [cytosol] + L-glutamate [cytosol] + H+ [cytosol] + phosphate [cytosol]. L-glutamate transport via ABC system, periplasmatic (EC 3.6.3.21), no gene assigned.
- L-glutamate [periplasm] + H+ [periplasm] ⇌ L-glutamate [cytosol] + H+ [cytosol]. L-glutamate transport via proton symport, reversible, periplasmatic, no gene assigned.
- L-glutamate [periplasm] + Sodium [periplasm] ⇌ L-glutamate [cytosol] + Sodium [cytosol]. Na+/glutamate symport (reversible), periplasmatic, no gene assigned.
- Glycyl-L-asparagine [extracellular space] ⇌ Glycyl-L-asparagine [periplasm]. Glycyl-L-asparagine diffusion extracellular to periplasm, no gene assigned.
- ATP [cytosol] + Glycyl-L-asparagine [periplasm] + H2O [cytosol] → ADP [cytosol] + Glycyl-L-asparagine [cytosol] + H+ [cytosol] + phosphate [cytosol]. Glycyl-L-asparagine transport via ABC system, periplasmatic, no gene assigned.
- Glycyl-L-aspartate [extracellular space] ⇌ Glycyl-L-aspartate [periplasm]. Glycyl-L-aspartate diffusion extracellular to periplasm, no gene assigned.
- ATP [cytosol] + Glycyl-L-aspartate [periplasm] + H2O [cytosol] → ADP [cytosol] + Glycyl-L-aspartate [cytosol] + H+ [cytosol] + phosphate [cytosol]. Glycyl-L-aspartate transport via ABC system, periplasmatic, no gene assigned.
- glycine betaine [extracellular space] ⇌ glycine betaine [periplasm]. glycine betaine diffusion extracellular to periplasm, no gene assigned.
- ATP [cytosol] + glycine betaine [periplasm] + H2O [cytosol] → ADP [cytosol] + glycine betaine [cytosol] + H+ [cytosol] + phosphate [cytosol]. Glycine betaine transport via ABC system, periplasmatic, no gene assigned.
- glycine betaine [periplasm] + H+ [periplasm] ⇌ glycine betaine [cytosol] + H+ [cytosol]. Glycine betaine transport via proton symport, reversible, periplasmatic, no gene assigned.
- Gly-Cys [extracellular space] ⇌ Gly-Cys [periplasm]. Gly-Cys diffusion extracellular to periplasm, no gene assigned.
- ATP [cytosol] + Gly-Cys [periplasm] + H2O [cytosol] → ADP [cytosol] + Gly-Cys [cytosol] + H+ [cytosol] + phosphate [cytosol]. Gly-Cys ABC transporter, periplasmatic, no gene assigned.
- Glycyl-L-glutamine [extracellular space] ⇌ Glycyl-L-glutamine [periplasm]. Glycyl-L-glutamine diffusion extracellular to periplasm, no gene assigned.
- ATP [cytosol] + Glycyl-L-glutamine [periplasm] + H2O [cytosol] → ADP [cytosol] + Glycyl-L-glutamine [cytosol] + H+ [cytosol] + phosphate [cytosol]. Glycyl-L-glutamine transport via ABC system, periplasmatic, no gene assigned.
- Glycyl-L-glutamate [extracellular space] ⇌ Glycyl-L-glutamate [periplasm]. Glycyl-L-glutamate diffusion extracellular to periplasm, no gene assigned.
- ATP [cytosol] + Glycyl-L-glutamate [periplasm] + H2O [cytosol] → ADP [cytosol] + Glycyl-L-glutamate [cytosol] + H+ [cytosol] + phosphate [cytosol]. Glycyl-L-glutamate transport via ABC system, periplasmatic, no gene assigned.
- Glycylleucine [extracellular space] ⇌ Glycylleucine [periplasm]. Glycylleucine diffusion extracellular to periplasm, no gene assigned.
- Glycylleucine [periplasm] + H+ [periplasm] → Glycylleucine [cytosol] + H+ [cytosol]. Transport of Glycylleucine by the Apical Pept1 Amino Acid Transporters, periplasmatic, no gene assigned.
- Glycyl-L-methionine [extracellular space] ⇌ Glycyl-L-methionine [periplasm]. Glycyl-L-methionine diffusion extracellular to periplasm, no gene assigned.

Subsystem: Transport, periplasmatic